Protein Acetylation and Deacetylation in Bacteria|Methylcitrate cycle|Ketoisovalerate oxidoreductase|Pyruvate metabolism II: acetyl-CoA, acetogenesis from pyruvate in an organism or community that the file does not name
Subsystem of AAA044D11Balanced (celawson87/reverseEcology), a genome-scale metabolic model of an organism or community that the file does not name. It holds 3 reactions and 1 gene.

reaction | equation | compartment | EC | gene rule | PMID
Acetate:CoA ligase (AMP-forming) | ATP + CoA + Acetate + H+ ⇌ Acetyl-CoA + PPi + AMP | cytoplasm | 6.2.1.1 | kb|g.236171.CDS.740 | -
Propanoate:CoA ligase (AMP-forming) | ATP + H+ + Propionate → PPi + Propionyladenylate | cytoplasm | 6.2.1.1, 6.2.1.17 | kb|g.236171.CDS.740 | -
Propinol adenylate:CoA ligase (AMP-forming) | CoA + Propionyladenylate → Propionyl-CoA + AMP | cytoplasm | 6.2.1.1, 6.2.1.17 | kb|g.236171.CDS.740 | -